Fatty acid synthesis in Bacillus subtilis subsp. subtilis str. 168
Subsystem of bsub (cdanielmachado/carveme), a genome-scale metabolic model of Bacillus subtilis subsp. subtilis str. 168. It holds 9 reactions and 9 genes.
The model file names no subsystems; reactions are grouped by the subsystem or pathway that their identifiers have in BiGG, VMH, KEGG or MetaCyc, so a group may be only a fragment of its pathway.

1. B-ketoacyl synthetase (Iso-C14:0) (KAS1), EC 2.3.1.41
   14 H+ + Isobutyryl-CoA + 5 Malonyl CoA + 10 NADPH -> 5 CO2 + 6 CoA + Fatty acid (Iso-C14:0) + 4 H2O + 10 NADP+  (cytosol)
   Genes: (ycsD [BSU04030] and fabHA [BSU11330] and fabF [BSU11340] and fabI [BSU11720] and fabD [BSU15900] and fabG [BSU15910]) or (fabL [BSU08650] and fabHB [BSU10170] and fabF [BSU11340] and fabD [BSU15900] and fabG [BSU15910] and fabZ [BSU36370])

2. B-ketoacyl synthetase (Iso-C17:0) (KAS11), EC 2.3.1.41
   17 H+ + Isovaleryl-CoA + 6 Malonyl CoA + 12 NADPH -> 6 CO2 + 7 CoA + Fatty acid (Iso-C17:0) + 5 H2O + 12 NADP+  (cytosol)
   Genes: (ycsD [BSU04030] and fabHA [BSU11330] and fabF [BSU11340] and fabI [BSU11720] and fabD [BSU15900] and fabG [BSU15910]) or (fabL [BSU08650] and fabHB [BSU10170] and fabF [BSU11340] and fabD [BSU15900] and fabG [BSU15910] and fabZ [BSU36370])

3. B-ketoacyl synthetase (Anteiso-C17:0) (KAS12), EC 2.3.1.41
   2-Methylbutanoyl-CoA + 17 H+ + 6 Malonyl CoA + 12 NADPH -> 6 CO2 + 7 CoA + Fatty acid (Anteiso-C17:0) + 5 H2O + 12 NADP+  (cytosol)
   Genes: (ycsD [BSU04030] and fabF [BSU11340] and fabI [BSU11720] and fabD [BSU15900] and fabG [BSU15910]) or (fabL [BSU08650] and fabHB [BSU10170] and fabF [BSU11340] and fabD [BSU15900] and fabG [BSU15910] and fabZ [BSU36370])

4. B-ketoacyl synthetase (octadecanoate) (KAS13), EC 2.3.1.41
   Acetyl-CoA + 23 H+ + 8 Malonyl CoA + 16 NADPH -> 8 CO2 + 9 CoA + 7 H2O + 16 NADP+ + Octadecanoate (n-C18:0)  (cytosol)
   Genes: (ycsD [BSU04030] and fabHA [BSU11330] and fabF [BSU11340] and fabI [BSU11720] and fabD [BSU15900] and fabG [BSU15910]) or (fabL [BSU08650] and fabHB [BSU10170] and fabF [BSU11340] and fabD [BSU15900] and fabG [BSU15910] and fabZ [BSU36370])

5. B-ketoacyl synthetase (n-C18:1) (KAS17)
   Acetyl-CoA + 22 H+ + 8 Malonyl CoA + 15 NADPH -> 8 CO2 + 9 CoA + 7 H2O + 15 NADP+ + Octadecenoate (n-C18:1)  (cytosol)
   Genes: (ycsD [BSU04030] and fabHA [BSU11330] and fabF [BSU11340] and fabI [BSU11720] and fabD [BSU15900] and fabG [BSU15910]) or (fabL [BSU08650] and fabHB [BSU10170] and fabF [BSU11340] and fabD [BSU15900] and fabG [BSU15910] and fabZ [BSU36370])

6. B-ketoacyl synthetase (Iso-C15:0) (KAS3), EC 2.3.1.41
   14 H+ + Isovaleryl-CoA + 5 Malonyl CoA + 10 NADPH -> 5 CO2 + 6 CoA + Fatty acid (Iso-C15:0) + 4 H2O + 10 NADP+  (cytosol)
   Genes: (ycsD [BSU04030] and fabHA [BSU11330] and fabF [BSU11340] and fabI [BSU11720] and fabD [BSU15900] and fabG [BSU15910]) or (fabL [BSU08650] and fabHB [BSU10170] and fabF [BSU11340] and fabD [BSU15900] and fabG [BSU15910] and fabZ [BSU36370])

7. B-ketoacyl synthetase (Anteiso-C15:0) (KAS4), EC 2.3.1.41
   2-Methylbutanoyl-CoA + 14 H+ + 5 Malonyl CoA + 10 NADPH -> 5 CO2 + 6 CoA + Fatty acid (Anteiso-C15:0) + 4 H2O + 10 NADP+  (cytosol)
   Genes: (ycsD [BSU04030] and fabHA [BSU11330] and fabF [BSU11340] and fabI [BSU11720] and fabD [BSU15900] and fabG [BSU15910]) or (fabL [BSU08650] and fabHB [BSU10170] and fabF [BSU11340] and fabD [BSU15900] and fabG [BSU15910] and fabZ [BSU36370])

8. B-ketoacyl synthetase (Iso-C16:0) (KAS6), EC 2.3.1.41
   17 H+ + Isobutyryl-CoA + 6 Malonyl CoA + 12 NADPH -> 6 CO2 + 7 CoA + Fatty acid (iso-C16:0) + 5 H2O + 12 NADP+  (cytosol)
   Genes: (ycsD [BSU04030] and fabHA [BSU11330] and fabF [BSU11340] and fabI [BSU11720] and fabD [BSU15900] and fabG [BSU15910]) or (fabL [BSU08650] and fabHB [BSU10170] and fabF [BSU11340] and fabD [BSU15900] and fabG [BSU15910] and fabZ [BSU36370])

9. B-ketoacyl synthetase (n-C16:1) (KAS7)
   Acetyl-CoA + 19 H+ + 7 Malonyl CoA + 13 NADPH -> 7 CO2 + 8 CoA + 6 H2O + Hexadecenoate (n-C16:1) + 13 NADP+  (cytosol)
   Genes: (ycsD [BSU04030] and fabHA [BSU11330] and fabF [BSU11340] and fabI [BSU11720] and fabD [BSU15900] and fabG [BSU15910]) or (fabL [BSU08650] and fabHB [BSU10170] and fabF [BSU11340] and fabD [BSU15900] and fabG [BSU15910] and fabZ [BSU36370])

Genes: ycsD, fabHA, fabF, fabI, fabD, fabG, fabL, fabHB, fabZ